Eubacterium_eligens (ChildrenGutMicrobialGEMs): Thiamine metabolism
Organism: Lachnospira eligens
6 reactions.

- H+ + Glyceraldehyde3-phosphate + Pyruvate => CO2 + 1-deoxy-D-xylulose5-phosphate in the cyrosol. 1-Deoxy-D-xylulose-5-phosphate pyruvate-lyase (carboxylating) (EC 2.2.1.7), no gene assigned.
- ATP + Toxopyrimidine <=> ADP + 4-Amino-5-phosphomethyl-2-methylpyrimidine in the cyrosol. ATP:4-amino-5-hydroxymethyl-2-methylpyrimidine 5-phosphotransferase (EC 2.7.1.49), no gene assigned.
- ATP + 4-Amino-5-phosphomethyl-2-methylpyrimidine <=> ADP + 4-Amino-2-methyl-5-diphosphomethylpyrimidine in the cyrosol. ATP:4-amino-2-methyl-5-phosphomethylpyrimidine phosphotransferase (EC 2.7.4.7), no gene assigned.
- H+ + 4-Methyl-5--2-phosphoethyl-thiazole + 4-Amino-2-methyl-5-diphosphomethylpyrimidine <=> PPi + Thiamine phosphate in the cyrosol. 2-Methyl-4-amino-5-hydroxymethylpyrimidine-diphosphate:4-methyl-5- (EC 2.5.1.3), no gene assigned.
- ATP + Thiamine phosphate => ADP + TPP in the cyrosol. ATP:thiamin-phosphate phosphotransferase (EC 2.7.4.16), encoded by unknown gene.
- ATP + Thiamin <=> AMP + TPP in the cyrosol. ATP:thiamin pyrophosphotransferase (EC 2.7.6.2), no gene assigned.